SRR9274690.asm1 (Gibbons-Lab/2021_microbiome_course_data): Transport (part 2 of 2)
Organism: an organism or community that the file does not name
168 reactions and 106 genes.
The model file names no subsystems; reactions are grouped by the subsystem or pathway that their identifiers have in BiGG, VMH, KEGG or MetaCyc, so a group may be only a fragment of its pathway.

86. Maltose transport via PEP:Pyr PTS (MALTpts)
   Maltose [extracellular space] + Phosphoenolpyruvate [cytosol] -> Maltose 6'-phosphate [cytosol] + Pyruvate [cytosol]
   Genes: k141_40_62 or k141_71_15

87. D-Malate transport (transport mechanism unknown - evidence from biolog data) (MAL_D_Et)
   D-Malate [extracellular space] <-> D-Malate [cytosol]

88. Mannobiose transport via ABC transporter (MANBabc)
   ATP [cytosol] + H2O [cytosol] + Mannobiose (beta-1,4) [extracellular space] -> ADP [cytosol] + H+ [cytosol] + Mannobiose (beta-1,4) [cytosol] + Phosphate [cytosol]
   Genes: k141_60_91 and k141_88_219 and k141_88_76

89. Mannotriose transport via ABC transporter (MANTRabc)
   ATP [cytosol] + H2O [cytosol] + Mannotriose (beta-1,4) [extracellular space] -> ADP [cytosol] + H+ [cytosol] + Mannotriose (beta-1,4) [cytosol] + Phosphate [cytosol]
   Genes: k141_60_91 and k141_88_219 and k141_88_76

90. D-mannose transport via PEP:Pyr PTS (MANpts)
   D-Mannose [extracellular space] + Phosphoenolpyruvate [cytosol] -> D-Mannose 6-phosphate [cytosol] + Pyruvate [cytosol]
   Genes: k141_40_62

91. Melibiose transport via ABC system (import) (MELIBabc)
   ATP [cytosol] + H2O [cytosol] + Melibiose [extracellular space] -> ADP [cytosol] + H+ [cytosol] + Melibiose [cytosol] + Phosphate [cytosol]
   Genes: k141_71_9

92. D-methionine transport via ABC system (METDabc)
   ATP [cytosol] + H2O [cytosol] + D-Methionine [extracellular space] -> ADP [cytosol] + H+ [cytosol] + D-Methionine [cytosol] + Phosphate [cytosol]
   Genes: k141_38_8 or (k141_38_8 and k141_38_9) or (k141_38_8 and k141_42_71) or (k141_38_7 and k141_38_8 and k141_38_9) or (k141_49_9 and k141_83_110 and k141_83_56)

93. L-Methionine S-oxide transport via ABC system (METSOX1abc)
   ATP [cytosol] + H2O [cytosol] + L-Methionine Sulfoxide [extracellular space] -> ADP [cytosol] + H+ [cytosol] + L-Methionine Sulfoxide [cytosol] + Phosphate [cytosol]
   Genes: k141_38_9 or (k141_38_7 and k141_38_9)

94. L-Methionine R-oxide transport via ABC system (METSOX2abc)
   ATP [cytosol] + H2O [cytosol] + L-methionine-R-sulfoxide [extracellular space] -> ADP [cytosol] + H+ [cytosol] + L-methionine-R-sulfoxide [cytosol] + Phosphate [cytosol]
   Genes: k141_38_9 or (k141_38_7 and k141_38_9)

95. L methionine R oxide transport via ABC system (METSRabc)
   ATP [cytosol] + H2O [cytosol] + L methionine R oxide [extracellular space] -> ADP [cytosol] + H+ [cytosol] + L methionine R oxide [cytosol] + Phosphate [cytosol]
   Genes: k141_38_8 or (k141_49_9 and k141_83_110 and k141_83_56)

96. L methionine S oxide transport via ABC system (METSabc)
   ATP [cytosol] + H2O [cytosol] + L Methionine S oxide [extracellular space] -> ADP [cytosol] + H+ [cytosol] + L Methionine S oxide [cytosol] + Phosphate [cytosol]
   Genes: k141_38_8 or (k141_49_9 and k141_83_110 and k141_83_56)

97. L-methionine transport via ABC system (METabc)
   ATP [cytosol] + H2O [cytosol] + L-Methionine [extracellular space] -> ADP [cytosol] + H+ [cytosol] + L-Methionine [cytosol] + Phosphate [cytosol]
   Genes: k141_38_8 or k141_38_9 or k141_49_8 or k141_58_41 or k141_83_110 or k141_83_56 or (k141_38_8 and k141_38_9) or (k141_38_7 and k141_38_8 and k141_38_9) or (k141_49_9 and k141_83_110 and k141_83_56)

98. D-Mannitol 1-phosphate transport (transport mechanism unknown - evidence from biolog data) (MNL1P_Et)
   D-Mannitol 1-phosphate [extracellular space] <-> D-Mannitol 1-phosphate [cytosol]

99. Mannitol transport via PEP:Pyr PTS (MNLpts)
   D-Mannitol [extracellular space] + Phosphoenolpyruvate [cytosol] -> D-Mannitol 1-phosphate [cytosol] + Pyruvate [cytosol]
   Genes: k141_40_62

100. Methanesulfonate transport via ABC system (MSO3abc)
   ATP [cytosol] + H2O [cytosol] + Methanesulfonate [extracellular space] -> ADP [cytosol] + H+ [cytosol] + Methanesulfonate [cytosol] + Phosphate [cytosol]
   Genes: k141_42_56

101. Nickel transport via ABC system (NIabc), EC 3.6.3.24
   ATP [cytosol] + H2O [cytosol] + Nickel [extracellular space] -> ADP [cytosol] + H+ [cytosol] + Nickel [cytosol] + Phosphate [cytosol]
   Genes: k141_38_8 or k141_60_49 or k141_87_11 or (k141_60_49 and k141_60_90)

102. OXAt_1
   Oxalate [extracellular space] <-> Oxalate [cytosol]

103. L phenylalanine reversible transport via proton symport (PHEt2r)
   H+ [extracellular space] + L-Phenylalanine [extracellular space] -> H+ [cytosol] + L-Phenylalanine [cytosol]
   Genes: k141_58_39 or (k141_58_43 and k141_70_74)

104. Phosphate transport via ABC system (PIabc), EC 3.6.3.27
   ATP [cytosol] + H2O [cytosol] + Phosphate [extracellular space] -> ADP [cytosol] + H+ [cytosol] + 2 Phosphate [cytosol]
   Genes: k141_42_70 or k141_42_71 or k141_42_72 or (k141_42_70 and k141_42_71) or (k141_42_70 and k141_42_72) or (k141_42_70 and k141_42_71 and k141_42_72) or (k141_42_70 and k141_42_71 and k141_42_73) or (k141_42_70 and k141_42_71 and k141_42_72 and k141_42_73)

105. Propanoyl phosphate transport (transport mechanism unknown - evidence from biolog data) (PPAP_Et)
   Propanoyl phosphate [extracellular space] <-> Propanoyl phosphate [cytosol]

106. Diphosphate transport in via ABC system (PPIabc)
   ATP [cytosol] + H2O [cytosol] + Diphosphate [extracellular space] -> ADP [cytosol] + H+ [cytosol] + Phosphate [cytosol] + Diphosphate [cytosol]
   Genes: k141_42_70

107. Diphosphate transporter, (PPItex)
   H+ [extracellular space] + Diphosphate [extracellular space] -> H+ [cytosol] + Diphosphate [cytosol]
   Genes: k141_84_6

108. Tripeptide Opp3 transport (PROHISGLUtr)
   ATP [cytosol] + H2O [cytosol] + Proline-histidine-glutamine tripeptide [extracellular space] -> ADP [cytosol] + H+ [cytosol] + Phosphate [cytosol] + Proline-histidine-glutamine tripeptide [cytosol]
   Genes: k141_60_51 and k141_60_89 and k141_60_91

109. L-proline transport via ABC system (PROabc)
   ATP [cytosol] + H2O [cytosol] + L-Proline [extracellular space] -> ADP [cytosol] + H+ [cytosol] + Phosphate [cytosol] + L-Proline [cytosol]
   Genes: k141_49_8 or k141_58_41 or k141_83_110 or k141_83_56

110. Putrescine transport via ABC system (PTRCabc), EC 3.6.3.31
   ATP [cytosol] + H2O [cytosol] + Putrescine [extracellular space] -> ADP [cytosol] + H+ [cytosol] + Phosphate [cytosol] + Putrescine [cytosol]
   Genes: k141_40_13 or k141_42_22 or (k141_40_13 and k141_56_116)

111. Agmatine/putrescine antiporter (periplasm) (AGMPTRCtpp)
   Agmatine [periplasm] + Putrescine [cytosol] <-> Agmatine [cytosol] + Putrescine [periplasm]
   Genes: k141_58_43

112. Riboflavin transport in via proton symport (RIBFLVt2)
   H+ [extracellular space] + Riboflavin C17H20N4O6 [extracellular space] -> H+ [cytosol] + Riboflavin C17H20N4O6 [cytosol]
   Genes: k141_83_87

113. L-Rhamnose transport (transport mechanism unknown - evidence from biolog data) (RMN_Et)
   L-Rhamnose [extracellular space] <-> L-Rhamnose [cytosol]

114. L-rhamnose transport (ATP-dependent) (RMNabc)
   ATP [cytosol] + H2O [cytosol] + L-Rhamnose [extracellular space] -> ADP [cytosol] + H+ [cytosol] + Phosphate [cytosol] + L-Rhamnose [cytosol]
   Genes: k141_60_48 and k141_60_51 and k141_60_91

115. Tripeptide transport (SERGLUGLNtr)
   ATP [cytosol] + H2O [cytosol] + Serine-glutamine-glycine tripeptide [extracellular space] -> ADP [cytosol] + H+ [cytosol] + Phosphate [cytosol] + Serine-glutamine-glycine tripeptide [cytosol]
   Genes: k141_60_51 and k141_60_89 and k141_60_91

116. L-serine transport via ABC system (periplasm) (SERabcpp)
   ATP [cytosol] + H2O [cytosol] + L-Serine [periplasm] -> ADP [cytosol] + H+ [cytosol] + Phosphate [cytosol] + L-Serine [cytosol]
   Genes: k141_83_229 and k141_83_230 and k141_83_231 and k141_83_232

117. L serine reversible transport via proton symport (SERt2r)
   H+ [extracellular space] + L-Serine [extracellular space] -> H+ [cytosol] + L-Serine [cytosol]
   Genes: k141_58_39 or k141_58_43

118. SKMt2
   H+ [extracellular space] + Shikimate [extracellular space] -> H+ [cytosol] + Shikimate [cytosol]
   Genes: k141_56_21

119. Siderophore Mediated Iron Acquisition: Staphyloferrin A transport via ABC (SMIA1abc)
   ATP [cytosol] + H2O [cytosol] + Iron bound extracellular staphyloferrin B [extracellular space] -> ADP [cytosol] + Fe2+ [cytosol] + H+ [cytosol] + Phosphate [cytosol] + Staphyloferrin B [cytosol]
   Genes: k141_65_51

120. STFRNBt
   Staphyloferrin B [cytosol] -> Staphyloferrin B [extracellular space]

121. Siderophore Mediated Iron Acquisition: Staphyloferrin B transport via ABC (SMIA2abc)
   ATP [cytosol] + H2O [cytosol] + Iron bound extracellular staphyloferrin A [extracellular space] -> ADP [cytosol] + Fe2+ [cytosol] + H+ [cytosol] + Phosphate [cytosol] + Staphyloferrin A [cytosol]
   Genes: k141_65_51

122. Siderophore Mediated Iron Acquisition: Staphyloferrin A export (SMIA1Eabc)
   ATP [cytosol] + H2O [cytosol] + Staphyloferrin A [cytosol] -> ADP [cytosol] + H+ [cytosol] + Phosphate [cytosol] + Staphyloferrin A [extracellular space]
   Genes: k141_65_51

123. Spermidine transport via ABC system (SPMDabc), EC 3.6.3.31
   ATP [cytosol] + H2O [cytosol] + Spermidine [extracellular space] -> ADP [cytosol] + H+ [cytosol] + Phosphate [cytosol] + Spermidine [cytosol]
   Genes: k141_40_13 or k141_42_22 or k141_56_116

124. Sucrose ABC transporter (periplasm) (SUCRabcpp_syn)
   ATP [cytosol] + H2O [cytosol] + Sucrose [periplasm] -> ADP [cytosol] + H+ [cytosol] + Phosphate [cytosol] + Sucrose [cytosol]
   Genes: k141_55_30 and k141_56_116 and k141_71_10

125. Sucrose transport via PEP:Pyr PTS (SUCpts)
   Phosphoenolpyruvate [cytosol] + Sucrose [extracellular space] -> Pyruvate [cytosol] + Sucrose 6-phosphate [cytosol]
   Genes: k141_40_62 or k141_71_15 or (k141_40_62 and k141_71_15)

126. Sulfate transport via ABC system (SULabc), EC 3.6.3.25
   ATP [cytosol] + H2O [cytosol] + Sulfate [extracellular space] -> ADP [cytosol] + H+ [cytosol] + Phosphate [cytosol] + Sulfate [cytosol]
   Genes: k141_40_13 or k141_87_37 or (k141_40_13 and k141_83_247)

127. Sulfur diffusion (St)
   Sulfur [extracellular space] <-> Sulfur [cytosol]
   Genes: none (spontaneous)

128. Tartrate/succinate antiporter (TARTRt7)
   Succinate [cytosol] + L-tartrate [extracellular space] <-> Succinate [extracellular space] + L-tartrate [cytosol]

129. Taurine transport via ABC system (TAURabc), EC 3.6.3.36
   ATP [cytosol] + H2O [cytosol] + Taurine [extracellular space] -> ADP [cytosol] + H+ [cytosol] + Phosphate [cytosol] + Taurine [cytosol]
   Genes: k141_42_56 or k141_57_32

130. Thiamine transport via ABC system (THMabc)
   ATP [cytosol] + H2O [cytosol] + Thiamin [extracellular space] -> ADP [cytosol] + H+ [cytosol] + Phosphate [cytosol] + Thiamin [cytosol]
   Genes: k141_2_14

131. L threonine reversible transport via proton symport (THRt2r)
   H+ [extracellular space] + L-Threonine [extracellular space] -> H+ [cytosol] + L-Threonine [cytosol]
   Genes: k141_58_39

132. Trehalose  transport via ABC system (TREabc)
   ATP [cytosol] + H2O [cytosol] + Trehalose [extracellular space] -> ADP [cytosol] + H+ [cytosol] + Phosphate [cytosol] + Trehalose [cytosol]
   Genes: k141_71_9 or (k141_55_30 and k141_56_115)

133. Trehalose transport via PEP:Pyr PTS (TREpts), EC 2.7.1.69
   Phosphoenolpyruvate [cytosol] + Trehalose [extracellular space] -> Pyruvate [cytosol] + Alpha,alpha'-Trehalose 6-phosphate [cytosol]
   Genes: k141_40_62

134. L tryptophan reversible transport via proton symport (TRPt2r)
   H+ [extracellular space] + L-Tryptophan [extracellular space] -> H+ [cytosol] + L-Tryptophan [cytosol]
   Genes: k141_58_39 or k141_58_43

135. Thiosulfate transport via ABC system (TSULabc), EC 3.6.3.25
   ATP [cytosol] + H2O [cytosol] + Thiosulfate [extracellular space] -> ADP [cytosol] + H+ [cytosol] + Phosphate [cytosol] + Thiosulfate [cytosol]
   Genes: k141_87_37

136. L tyrosine reversible transport via proton symport (TYRt2r)
   H+ [extracellular space] + L-Tyrosine [extracellular space] -> H+ [cytosol] + L-Tyrosine [cytosol]
   Genes: k141_58_39 or k141_58_43

137. Urate permease (URATEt_1)
   H+ [extracellular space] + Urate [extracellular space] -> H+ [cytosol] + Urate [cytosol]
   Genes: k141_88_243

138. Uracil transport in via proton symport (URAt2)
   H+ [extracellular space] + Uracil [extracellular space] -> H+ [cytosol] + Uracil [cytosol]
   Genes: k141_38_59

139. L-valine transport via ABC system (VALabc)
   ATP [cytosol] + H2O [cytosol] + L-Valine [extracellular space] -> ADP [cytosol] + H+ [cytosol] + Phosphate [cytosol] + L-Valine [cytosol]
   Genes: k141_49_8 or k141_58_41 or k141_83_110 or k141_83_56 or (k141_83_229 and k141_83_230 and k141_83_231 and k141_83_232)

140. L valine reversible transport via proton symport (VALt2r)
   H+ [extracellular space] + L-Valine [extracellular space] -> H+ [cytosol] + L-Valine [cytosol]
   Genes: k141_57_8 or k141_83_287 or k141_87_21 or (k141_83_287 and k141_83_288)

141. Xanthine transport in via proton symport (XANt2)
   H+ [extracellular space] + Xanthine [extracellular space] -> H+ [cytosol] + Xanthine [cytosol]
   Genes: k141_88_243

142. Xylotriose ABC transport (XYL3abc)
   ATP [cytosol] + H2O [cytosol] + Xylotriose [extracellular space] -> ADP [cytosol] + H+ [cytosol] + Phosphate [cytosol] + Xylotriose [cytosol]
   Genes: k141_88_238

143. Oligo-xylan ABC transport (XYLANabc)
   ATP [cytosol] + H2O [cytosol] + Xylan (4 backbone units, 1 glcur side chain) [extracellular space] -> ADP [cytosol] + H+ [cytosol] + Phosphate [cytosol] + Xylan (4 backbone units, 1 glcur side chain) [cytosol]
   Genes: k141_88_238 or (k141_60_51 and k141_60_91)

144. Xylobiose ABC transport (XYLBabc)
   ATP [cytosol] + H2O [cytosol] + Xylobiose [extracellular space] -> ADP [cytosol] + H+ [cytosol] + Phosphate [cytosol] + Xylobiose [cytosol]
   Genes: k141_88_238

145. D-xylose transport via ABC system (XYLabc)
   ATP [cytosol] + H2O [cytosol] + D-Xylose [extracellular space] -> ADP [cytosol] + H+ [cytosol] + Phosphate [cytosol] + D-Xylose [cytosol]
   Genes: k141_88_238 or (k141_60_51 and k141_60_91) or (k141_83_261 and k141_83_96)

146. D-xylose transport in via proton symport (XYLt2)
   H+ [extracellular space] + D-Xylose [extracellular space] -> H+ [cytosol] + D-Xylose [cytosol]
   Genes: k141_42_17 or k141_71_16

147. Facilitated diffusion (r0963)
   Folate [extracellular space] -> Folate [cytosol]
   Genes: k141_83_87

148. Acetoin transport via ABC system (ACTNabc)
   R Acetoin [extracellular space] + ATP [cytosol] + H2O [cytosol] -> R Acetoin [cytosol] + ADP [cytosol] + H+ [cytosol] + Phosphate [cytosol]
   Genes: k141_38_33 or (k141_65_9 and k141_87_37 and k141_87_39)

149. Acetoin efflux  via ABC system (ACTNabc1)
   R Acetoin [cytosol] + ATP [cytosol] + H2O [cytosol] -> R Acetoin [extracellular space] + ADP [cytosol] + H+ [cytosol] + Phosphate [cytosol]
   Genes: k141_65_9 and k141_87_37 and k141_87_39

150. Cadminum transport out via antiport (CD2t4)
   Cadmium [cytosol] + H+ [extracellular space] + Potassium [extracellular space] -> Cadmium [extracellular space] + H+ [cytosol] + Potassium [cytosol]
   Genes: k141_60_18

151. Potassium transport via uniport (facilitated diffusion) (Kt1)
   Potassium [extracellular space] <-> Potassium [cytosol]
   Genes: k141_55_21

152. Ammonium transport out via K+ antiport (NH4t4)
   Potassium [cytosol] + Ammonium [extracellular space] -> Potassium [extracellular space] + Ammonium [cytosol]
   Genes: k141_56_104

153. Zinc transport out via antiport (ZN2t4)
   H+ [extracellular space] + Potassium [extracellular space] + Zinc [cytosol] -> H+ [cytosol] + Potassium [cytosol] + Zinc [extracellular space]
   Genes: k141_60_18

154. Zinc transport via ABC system (ZNabc), EC 3.6.3.5
   ATP [cytosol] + H2O [cytosol] + Zinc [extracellular space] -> ADP [cytosol] + H+ [cytosol] + Phosphate [cytosol] + Zinc [cytosol]
   Genes: k141_40_60 or k141_57_32 or k141_65_50 or k141_65_9 or k141_87_11 or k141_88_72

155. Cobalt (Co+2) transport via diffusion (extracellular to cytoplasm) (COBALTt5)
   Co2+ [cytosol] <-> Co2+ [extracellular space]
   Genes: k141_60_148

156. Cobalt transport via ABC system (COabc)
   ATP [cytosol] + Co2+ [extracellular space] + H2O [cytosol] -> ADP [cytosol] + Co2+ [cytosol] + H+ [cytosol] + Phosphate [cytosol]
   Genes: k141_2_14 or k141_57_28 or k141_83_87 or k141_87_11

157. Copper transport via ABC system (Cuabc), EC 3.6.3.4
   ATP [cytosol] + Copper [extracellular space] + H2O [cytosol] -> ADP [cytosol] + Copper [cytosol] + H+ [cytosol] + Phosphate [cytosol]
   Genes: k141_40_60

158. Copper export via ATPase (Cut1), EC 3.6.3.4
   ATP [cytosol] + Copper [cytosol] + H2O [cytosol] -> ADP [cytosol] + Copper [extracellular space] + H+ [cytosol] + Phosphate [cytosol]
   Genes: k141_40_60

159. Magnesium transport via ABC system (MG2abc), EC 3.6.3.2
   ATP [cytosol] + H2O [cytosol] + Magnesium [extracellular space] -> ADP [cytosol] + H+ [cytosol] + Magnesium [cytosol] + Phosphate [cytosol]
   Genes: k141_60_148

160. Magnesium transport in/out via permease (no H+) (MGt5)
   Magnesium [cytosol] <-> Magnesium [extracellular space]
   Genes: k141_60_148

161. Manganese transport via ABC system (MNabc), EC 3.6.3.35
   ATP [cytosol] + H2O [cytosol] + Manganese [extracellular space] -> ADP [cytosol] + H+ [cytosol] + Manganese [cytosol] + Phosphate [cytosol]
   Genes: k141_57_20 or k141_65_50 or k141_65_9

162. T0034b (MNabc_rev), EC 3.6.3.35
   ATP [cytosol] + H2O [cytosol] + Manganese [cytosol] -> ADP [cytosol] + H+ [cytosol] + Manganese [extracellular space] + Phosphate [cytosol]
   Genes: k141_65_50

163. Manganese transport in via proton symport (MNt2)
   H+ [extracellular space] + Manganese [extracellular space] -> H+ [cytosol] + Manganese [cytosol]
   Genes: k141_59_20

164. Mn2t
   2 H+ [extracellular space] + Manganese [cytosol] -> 2 H+ [cytosol] + Manganese [extracellular space]
   Genes: k141_59_20

165. Molybdate transport via ABC system (MOBDabc), EC 3.6.3.29
   ATP [cytosol] + H2O [cytosol] + Molybdate [extracellular space] -> ADP [cytosol] + H+ [cytosol] + Molybdate [cytosol] + Phosphate [cytosol]
   Genes: k141_83_81

166. T06232b (MOBDabc_rev), EC 3.6.3.29
   ATP [cytosol] + H2O [cytosol] + Molybdate [cytosol] -> ADP [cytosol] + H+ [cytosol] + Molybdate [extracellular space] + Phosphate [cytosol]
   Genes: k141_83_81

167. D-ribose transport via ABC system (RIBabc), EC 3.6.3.17
   ATP [cytosol] + H2O [cytosol] + D-Ribose [extracellular space] -> ADP [cytosol] + H+ [cytosol] + Phosphate [cytosol] + D-Ribose [cytosol]
   Genes: (k141_55_30 and k141_56_115) or (k141_56_115 and k141_69_27) or (k141_83_262 and k141_83_94) or (k141_83_262 and k141_83_95) or (k141_83_262 and k141_83_94 and k141_83_97) or (k141_83_262 and k141_83_95 and k141_83_97) or (k141_83_94 and k141_83_96 and k141_83_97) or (k141_55_3 and k141_55_30 and k141_56_116 and k141_83_247)

168. D ribose transport out via ABC system (RIBabc1)
   ATP [cytosol] + H2O [cytosol] + D-Ribose [cytosol] -> ADP [cytosol] + H+ [cytosol] + Phosphate [cytosol] + D-Ribose [extracellular space]
   Genes: k141_83_262 and k141_83_94 and k141_83_97